One subsystem of Path2Models BMID000000141447, a genome-scale metabolic model of Clostridium acetobutylicum (strain ATCC 824 / DSM 792 / JCM 1419 / LMG 5710 / VKM B-1787): 3 reactions and 1 gene.
The model assigns no subsystems; reactions are grouped by the KEGG pathway of their KEGG reaction, so a group may be only a fragment of its pathway. Arrows are two-way because the pipeline did not curate directions.

reaction | equation | compartment | EC | gene rule | PMID
D-Arginine:2-oxoglutarate aminotransferase | D-argininium(1+) + a 2-oxocarboxylate ⇌ 5-guanidino-2-oxopentanoate + a D-amino acid | intracellular | 2.6.1.21 | CA_C0792 | -
D-Ornithine:2-oxoglutarate aminotransferase | D-ornithinium(1+) + a 2-oxocarboxylate ⇌ 5-amino-2-oxopentanoic acid zwitterion + a D-amino acid | intracellular | 2.6.1.21 | CA_C0792 | -
D-Ornithine:oxygen oxidoreductase (deaminating) | NH4(+) + 5-amino-2-oxopentanoic acid zwitterion + hydrogen peroxide ⇌ D-ornithinium(1+) + H2O + dioxygen | intracellular | 1.4.3.3 | CA_C0792 | -

Subsystem: D-Arginine and D-ornithine metabolism